"Biosynthesis of compatible solute" in an organism or community that the file does not name
Subsystem of iPfu, Genome-scale metabolic model of Pyrococcus furiosus Strain DSM 3638 (zhanglab/GEM-iPfu), a genome-scale metabolic model of an organism or community that the file does not name. It holds 9 reactions and 8 genes.

reaction | equation | compartment | EC | gene rule | PMID
R02664: 2-Phosphoglycerate kinase (2PGK) | ATP + 2-Phospho-D-glycerate (2PG) → ADP + 2,3-Bisphospho-D-glycerate | cytosol | 2.7.2.- | PF0078 | 8159166
R03298: Cyclic 2,3-diphosphoglycerate synthetase (cDPGS) | ATP + 2,3-Bisphospho-D-glycerate ⇌ ADP + Phosphate + Cyclic 2,3-bisphospho-D-glycerate (cDPG) | cytosol | - | PF0079 | 8320225
R05768: Mannosyl-3-phosphoglycerate synthase (MPGS) | GDP-D-mannose + 3-Phospho-D-glycerate (3PG) ⇌ GDP + 2-(alpha-D-Mannosyl)-3-phosphoglycerate | cytosol | 2.4.1.217 | PF0591 | 11562374
R05790: Mannosyl-3-phosphoglycerate phosphatase (MPGP) | H2O + 2-(alpha-D-Mannosyl)-3-phosphoglycerate ⇌ Phosphate + Proton (H+) + Mannosylglycerate (MG) | cytosol | 3.1.3.70 | PF0590 | 11562374
R03613: diphthine:ammonia ligase (AMP-forming) | ATP + Ammonia + Proton (H+) + Peptide diphthine ⇌ Diphosphate + AMP + Peptide diphthamide | cytosol | 6.3.1.14 | PF0828 | -
R07324: Inositol-1-phosphate synthase (IPS) | D-Glucose 6-phosphate (G6P) ⇌ 1D-myo-Inositol 3-phosphate (L-myo-Inositol 1-phosphate) | cytosol | 5.5.1.4 | PF1616 | 26005095
R09669: CTP inositol-1-phosphate cytidylyltransferase (IPCT) | CTP + 1D-myo-Inositol 3-phosphate (L-myo-Inositol 1-phosphate) ⇌ Diphosphate + CDP-1L-myo-inositol | cytosol | 2.7.7.74 | PF1058 | 17526717
R09670: CDP-inositol:inositol-1-phosphate transferase (PIPS) | 1D-myo-Inositol 3-phosphate (L-myo-Inositol 1-phosphate) + CDP-1L-myo-inositol ⇌ CMP + Bis(1L-myo-inositol)-3,1'-phosphate 1-phosphate | cytosol | 2.7.8.34 | PF1058 | 17526717
RXN-11880: Inositol-1-monophosphatase (IMP) | H2O + Bis(1L-myo-inositol)-3,1'-phosphate 1-phosphate → Phosphate + Proton (H+) + L,L-di-myo-inositol 1,3'-phosphate (DIP) | cytosol | - | PF2014 | 26005095, 22026421